Pathway: Amino sugar and nucleotide sugar metabolism - Xanthomonas citri pv. citri MN11
KEGG pathway xcr00520
Organism: Xanthomonas citri pv. citri MN11 (Prokaryotes > Bacteria > other Gammaproteobacteria > Xanthomonas)
Projected from a reference pathway through KEGG orthologs, so not all of it need apply to this organism.
Class: Metabolism > Glycan biosynthesis and metabolism

[UDP-MurNAc biosynthesis, Fru-6P => UDP-MurNAc (module M00995, complete in this genome)]
Step 1: D-Fructose 6-phosphate => D-Glucosamine 6-phosphate. L-Glutamine + D-Fructose 6-phosphate <=> L-Glutamate + D-Glucosamine 6-phosphate (R00768, EC 2.6.1.16). Catalysed by glutamine---fructose-6-phosphate transaminase (isomerizing): J163_00832, J163_03795.
Step 2: D-Glucosamine 6-phosphate <=> alpha-D-Glucosamine 1-phosphate. alpha-D-Glucosamine 1-phosphate <=> D-Glucosamine 6-phosphate (R02060, EC 5.4.2.10). Catalysed by phosphoglucosamine mutase: J163_02877.
Step 3: alpha-D-Glucosamine 1-phosphate => N-Acetyl-alpha-D-glucosamine 1-phosphate. Acetyl-CoA + alpha-D-Glucosamine 1-phosphate <=> CoA + N-Acetyl-alpha-D-glucosamine 1-phosphate (R05332, EC 2.3.1.157). Catalysed by bifunctional UDP-N-acetylglucosamine pyrophosphorylase / glucosamine-1-phosphate N-acetyltransferase: J163_03802.
Step 4: N-Acetyl-alpha-D-glucosamine 1-phosphate => UDP-N-acetyl-alpha-D-glucosamine. UTP + N-Acetyl-alpha-D-glucosamine 1-phosphate <=> Diphosphate + UDP-N-acetyl-alpha-D-glucosamine (R00416, EC 2.7.7.23). Catalysed by bifunctional UDP-N-acetylglucosamine pyrophosphorylase / glucosamine-1-phosphate N-acetyltransferase: J163_03802.
Step 5: UDP-N-acetyl-alpha-D-glucosamine => UDP-N-acetyl-3-(1-carboxyvinyl)-D-glucosamine. Phosphoenolpyruvate + UDP-N-acetyl-alpha-D-glucosamine <=> UDP-N-acetyl-3-(1-carboxyvinyl)-D-glucosamine + Orthophosphate (R00660, EC 2.5.1.7). Catalysed by UDP-N-acetylglucosamine 1-carboxyvinyltransferase: J163_03125.
Step 6: UDP-N-acetyl-3-(1-carboxyvinyl)-D-glucosamine => UDP-N-acetylmuramate. UDP-N-acetylmuramate + NAD+ <=> UDP-N-acetyl-3-(1-carboxyvinyl)-D-glucosamine + NADH + H+ (R03191, EC 1.3.1.98). Catalysed by UDP-N-acetylmuramate dehydrogenase: J163_01948. Alternatively: UDP-N-acetylmuramate + NADP+ <=> UDP-N-acetyl-3-(1-carboxyvinyl)-D-glucosamine + NADPH + H+ (R03192, EC 1.3.1.98). Catalysed by UDP-N-acetylmuramate dehydrogenase: J163_01948.

[UDP-MurNAc biosynthesis, anhMurNAc => UDP-MurNAc (module M00996, complete in this genome)]
Step 1: 1,6-Anhydro-N-acetyl-beta-muramate => N-Acetylmuramic acid 6-phosphate. ATP + 1,6-Anhydro-N-acetyl-beta-muramate + H2O <=> ADP + N-Acetylmuramic acid 6-phosphate (R12755, EC 2.7.1.170). Catalysed by anhydro-N-acetylmuramic acid kinase: J163_04050.
Step 2: N-Acetylmuramic acid 6-phosphate => N-Acetylmuramate. N-Acetylmuramic acid 6-phosphate + H2O <=> N-Acetylmuramate + Orthophosphate (R11785, EC 3.1.3.105). Catalysed by N-acetyl-D-muramate 6-phosphate phosphatase: J163_02532.
Step 3: N-Acetylmuramate => N-Acetylmuramic acid alpha-1-phosphate. N-Acetylmuramate + ATP <=> N-Acetylmuramic acid alpha-1-phosphate + ADP (R11024, EC 2.7.1.221). Catalysed by N-acetylmuramate 1-kinase: J163_03114.
Step 4: N-Acetylmuramic acid alpha-1-phosphate => UDP-N-acetylmuramate. N-Acetylmuramic acid alpha-1-phosphate + UTP <=> UDP-N-acetylmuramate + Diphosphate (R11025, EC 2.7.7.99). Catalysed by N-acetyl-alpha-D-muramate 1-phosphate uridylyltransferase: J163_03115.

[UDP-Glc biosynthesis, Glc => UDP-Glc (module M00549, complete in this genome)]
Step 1: alpha-D-Glucose => alpha-D-Glucose 6-phosphate. ATP + alpha-D-Glucose <=> ADP + alpha-D-Glucose 6-phosphate (R01786, EC 2.7.1.2). Catalysed by glucokinase: J163_03277, J163_02217, J163_03231.
Step 2: alpha-D-Glucose 6-phosphate <=> D-Glucose 1-phosphate. D-Glucose 1-phosphate <=> alpha-D-Glucose 6-phosphate (R00959, EC 5.4.2.2). Catalysed by phosphomannomutase / phosphoglucomutase: J163_04063, J163_03736.
Step 3: D-Glucose 1-phosphate <=> UDP-glucose. UTP + D-Glucose 1-phosphate <=> Diphosphate + UDP-glucose (R00289, EC 2.7.7.9). Catalysed by UTP--glucose-1-phosphate uridylyltransferase: J163_02448.

[GDP-Man biosynthesis, Fru-6P => GDP-Man (module M01000, complete in this genome)]
Step 1: D-Fructose 6-phosphate <=> D-Mannose 6-phosphate. D-Mannose 6-phosphate <=> D-Fructose 6-phosphate (R00772, EC 5.3.1.8). Catalysed by mannose-1-phosphate guanylyltransferase / mannose-6-phosphate isomerase: J163_03737.
Step 2: D-Mannose 6-phosphate <=> D-Mannose 1-phosphate (R01818, EC 5.4.2.8). Catalysed by phosphomannomutase / phosphoglucomutase: J163_04063, J163_03736.
Step 3: D-Mannose 1-phosphate <=> GDP-mannose. GTP + D-Mannose 1-phosphate <=> Diphosphate + GDP-mannose (R00885, EC 2.7.7.13). Catalysed by mannose-1-phosphate guanylyltransferase / mannose-6-phosphate isomerase: J163_03737.

[UDP-GlcA/GalA biosynthesis, UDP-Glc => UDP-GlcA => UDP-GalA (module M00999, complete in this genome)]
Step 1: UDP-glucose => UDP-glucuronate. UDP-glucose + H2O + 2 NAD+ <=> UDP-glucuronate + 2 NADH + 2 H+ (R00286, EC 1.1.1.22). Catalysed by UDPglucose 6-dehydrogenase: J163_01700, J163_03738.
Step 2: UDP-glucuronate <=> UDP-D-galacturonate (R01385, EC 5.1.3.6). Catalysed by UDP-glucuronate 4-epimerase: J163_04059.

[UDP-Galf biosynthesis, UDP-Glc => UDP-Galf (module M01004, complete in this genome)]
Step 1: UDP-glucose <=> UDP-alpha-D-galactose (R00291, EC 5.1.3.2). Catalysed by UDP-glucose 4-epimerase: J163_03892.
Step 2: UDP-alpha-D-galactose <=> UDP-alpha-D-galactofuranose (R00505, EC 5.4.99.9). Catalysed by UDP-galactopyranose mutase: J163_03894.

[Further reactions]
* UDP-N-acetyl-alpha-D-glucosamine <=> UDP-N-acetyl-D-mannosamine (R00420, EC 5.1.3.14). Catalysed by UDP-N-acetylglucosamine 2-epimerase (non-hydrolysing): J163_00153.
* N-Acetyl-D-glucosamine 6-phosphate => D-Glucosamine 6-phosphate. N-Acetyl-D-glucosamine 6-phosphate + H2O <=> D-Glucosamine 6-phosphate + Acetate (R02059, EC 3.5.1.25). Catalysed by N-acetylglucosamine-6-phosphate deacetylase: J163_00833.
* N-Acetyl-D-glucosamine => N-Acetyl-alpha-D-glucosamine 1-phosphate. N-Acetyl-D-glucosamine + ATP <=> N-Acetyl-alpha-D-glucosamine 1-phosphate + ADP (R08968, EC 2.7.1.162, 2.7.1.-). Catalysed by N-acetylmuramate 1-kinase: J163_03114.
* Chitobiose => N-Acetyl-D-glucosamine. Chitobiose + H2O <=> 2 N-Acetyl-D-glucosamine (R00022, EC 3.2.1.52). Catalysed by beta-N-acetylhexosaminidase: J163_01474; hexosaminidase: J163_03235.
* alpha-D-Glucose 6-phosphate <=> beta-D-Fructose 6-phosphate (R02740, EC 5.3.1.9). Catalysed by glucose-6-phosphate isomerase: J163_01933.
* alpha-D-Glucose 6-phosphate <=> D-Fructose 6-phosphate (R13199, EC 5.3.1.9). Catalysed by glucose-6-phosphate isomerase: J163_01933.
* 1,4-beta-D-Xylan => D-Xylose. D-Xylose + 1,4-beta-D-Xylan <=> 1,4-beta-D-Xylan + H2O (R01433, EC 3.2.1.37). Catalysed by xylan 1,4-beta-xylosidase: J163_01413, J163_04183, J163_04315, J163_04363.
* UDP-L-arabinose <=> UDP-L-arabinofuranose (R09009, EC 5.4.99.9). Catalysed by UDP-galactopyranose mutase: J163_03894.
* Arabinan => L-Arabinose. Arabinan + H2O <=> Arabinan + L-Arabinose (R01762, EC 3.2.1.55). Catalysed by alpha-L-arabinofuranosidase: J163_01424.
* D-Mannose => D-Mannose 6-phosphate. Protein N(pi)-phospho-L-histidine + D-Mannose <=> Protein histidine + D-Mannose 6-phosphate (R02630, EC 2.7.1.191). Catalysed by mannose PTS system EIIA component: J163_03137.
* D-Fructose => D-Fructose 6-phosphate. ATP + D-Fructose <=> ADP + D-Fructose 6-phosphate (R00760, EC 2.7.1.4). Catalysed by fructokinase: J163_01706.

[Other genes on the map]
* J163_02253: nucleotide sugar dehydrogenase [K02474; EC 1.1.1.136, 1.1.1.-]

[Modules complete in this genome]
* UDP-Glc biosynthesis, Glc => UDP-Glc (M00549)
* UDP-GlcNAc biosynthesis, prokaryotes, Fru-6P => UDP-GlcNAc (M00909)
* UDP-MurNAc biosynthesis, Fru-6P => UDP-MurNAc (M00995)
* UDP-GlcA/GalA biosynthesis, UDP-Glc => UDP-GlcA => UDP-GalA (M00999)
* UDP-MurNAc biosynthesis, anhMurNAc => UDP-MurNAc (M00996)
* UDP-Galf biosynthesis, UDP-Glc => UDP-Galf (M01004)
* GDP-Man biosynthesis, Fru-6P => GDP-Man (M01000)
